# Phenylalanine metabolism - Palleronia sp. THAF1
KEGG pathway maru00360
Organism: Palleronia sp. THAF1 (Prokaryotes > Bacteria > Alphaproteobacteria > Palleronia)
The steps and any description are KEGG's general ones. This genome's genes are matched to them by orthology.
Class: Metabolism > Amino acid metabolism

## Reactions
* trans-Cinnamate => cis-3-(3-Carboxyethenyl)-3,5-cyclohexadiene-1,2-diol. trans-Cinnamate + Oxygen + NADH + H+ <=> cis-3-(3-Carboxyethenyl)-3,5-cyclohexadiene-1,2-diol + NAD+ (R06783, EC 1.14.12.19). Catalysed by 3-phenylpropionate/trans-cinnamate dioxygenase ferredoxin reductase component: thcD (FIU81_00045).
* 2-(1,2-Epoxy-1,2-dihydrophenyl)acetyl-CoA <=> 2-Oxepin-2(3H)-ylideneacetyl-CoA (R09837, EC 5.3.3.18). Catalysed by 2-(1,2-epoxy-1,2-dihydrophenyl)acetyl-CoA isomerase: paaG2 (FIU81_06030), paaG1 (FIU81_04910).
* 3-Oxo-5,6-dehydrosuberyl-CoA => 5-Carboxy-2-pentenoyl-CoA. 3-Oxo-5,6-dehydrosuberyl-CoA + CoA <=> 5-Carboxy-2-pentenoyl-CoA + Acetyl-CoA (R09839, EC 2.3.1.223). Catalysed by 2-(1,2-epoxy-1,2-dihydrophenyl)acetyl-CoA isomerase: paaG2, paaG1.
* (3S)-3-Hydroxyadipyl-CoA => 3-Oxoadipyl-CoA. (3S)-3-Hydroxyadipyl-CoA + NAD+ <=> 3-Oxoadipyl-CoA + NADH + H+ (R06941, EC 1.1.1.157). Catalysed by 3-hydroxybutyryl-CoA dehydrogenase: fadB2 (FIU81_08855), mmgB (FIU81_12960).
* Phenylpropanoate => cis-3-(Carboxy-ethyl)-3,5-cyclo-hexadiene-1,2-diol. Phenylpropanoate + Oxygen + NADH + H+ <=> cis-3-(Carboxy-ethyl)-3,5-cyclo-hexadiene-1,2-diol + NAD+ (R06782, EC 1.14.12.19). Catalysed by 3-phenylpropionate/trans-cinnamate dioxygenase ferredoxin reductase component: thcD.
* Phenylpyruvate <=> L-Phenylalanine. L-Phenylalanine + 2-Oxoglutarate <=> Phenylpyruvate + L-Glutamate (R00694, EC 2.6.1.1, 2.6.1.9). Catalysed by aspartate aminotransferase: FIU81_15925; aspartate aminotransferase: tyrB (FIU81_15345); histidinol-phosphate aminotransferase: hisC2 (FIU81_13055), hisC1 (FIU81_10185).
* D-Phenylalanine <=> Phenylpyruvate. D-Phenylalanine + 2-Oxoglutarate <=> Phenylpyruvate + D-Glutamate (R01582, EC 2.6.1.21). Catalysed by D-alanine transaminase: dat (FIU81_15105).
* L-Phenylalanine => 2-Phenylacetamide. L-Phenylalanine + Oxygen <=> 2-Phenylacetamide + CO2 (R00698, EC 1.11.1.21). Catalysed by catalase-peroxidase: katG (FIU81_12515).
